Porphyrin metabolism - Agrococcus sp. Marseille-Q4369
KEGG pathway agro00860
Organism: Agrococcus sp. Marseille-Q4369 (Prokaryotes > Bacteria > Actinomycetota > Agrococcus)
Projected from a reference pathway through KEGG orthologs, so not all of it need apply to this organism.
Class: Metabolism > Metabolism of cofactors and vitamins

## Heme biosynthesis, plants and bacteria, glutamate => heme (module M00121, partly present)
Step 1: L-Glutamate => L-Glutamyl-tRNA(Glu). tRNA(Glu) + L-Glutamate + ATP <=> L-Glutamyl-tRNA(Glu) + Diphosphate + AMP (R05578, EC 6.1.1.17). Catalysed by glutamyl-tRNA synthetase: JSQ78_13025.
Step 2: L-Glutamyl-tRNA(Glu) => (S)-4-Amino-5-oxopentanoate. L-Glutamyl-tRNA(Glu) + NADPH + H+ <=> (S)-4-Amino-5-oxopentanoate + tRNA(Glu) + NADP+ (R04109, EC 1.2.1.70). Catalysed by glutamyl-tRNA reductase: JSQ78_09285.
Step 3: (S)-4-Amino-5-oxopentanoate => 5-Aminolevulinate. 5-Aminolevulinate <=> (S)-4-Amino-5-oxopentanoate (R02272, EC 5.4.3.8). Catalysed by glutamate-1-semialdehyde 2,1-aminomutase: hemL (JSQ78_09360).
Step 4: 5-Aminolevulinate => Porphobilinogen. 2 5-Aminolevulinate <=> Porphobilinogen + 2 H2O (R00036, EC 4.2.1.24). Catalysed by porphobilinogen synthase: hemB (JSQ78_09355).
Step 5: Porphobilinogen => Hydroxymethylbilane. 4 Porphobilinogen + H2O <=> Hydroxymethylbilane + 4 Ammonia (R00084, EC 2.5.1.61). Catalysed by hydroxymethylbilane synthase: hemC (JSQ78_09325).
Step 6: Hydroxymethylbilane => Uroporphyrinogen III. Reaction R03165. No gene is listed for this step.
Step 7: Uroporphyrinogen III => Coproporphyrinogen III. Uroporphyrinogen III <=> Coproporphyrinogen III + 4 CO2 (R03197, EC 4.1.1.37). Catalysed by uroporphyrinogen decarboxylase: hemE (JSQ78_09305).
Step 8: Coproporphyrinogen III => Protoporphyrinogen IX. Reaction R03220 or R06895. No gene is listed for this step.
Step 9: Protoporphyrinogen IX => Protoporphyrin. Protoporphyrinogen IX + 3 Oxygen <=> Protoporphyrin + 3 Hydrogen peroxide (R03222, EC 1.3.3.4). Catalysed by protoporphyrinogen/coproporphyrinogen III oxidase: hemG (JSQ78_09310).
Step 10: Protoporphyrin => Heme. Protoporphyrin + Fe2+ <=> Heme + 2 H+ (R00310, EC 4.98.1.1). Catalysed by protoporphyrin/coproporphyrin ferrochelatase: JSQ78_09320.

## Heme biosynthesis, bacteria, glutamyl-tRNA => coproporphyrin III => heme (module M00926, partly present)
Step 1: L-Glutamyl-tRNA(Glu) => (S)-4-Amino-5-oxopentanoate. Reaction R04109 (JSQ78_09285), as in step 2 of module M00121.
Step 2: (S)-4-Amino-5-oxopentanoate => 5-Aminolevulinate. Reaction R02272 (hemL), as in step 3 of module M00121.
Step 3: 5-Aminolevulinate => Porphobilinogen. Reaction R00036 (hemB), as in step 4 of module M00121.
Step 4: Porphobilinogen => Hydroxymethylbilane. Reaction R00084 (hemC), as in step 5 of module M00121.
Step 5: Hydroxymethylbilane => Uroporphyrinogen III. Reaction R03165. No gene is listed for this step.
Step 6: Uroporphyrinogen III => Coproporphyrinogen III. Reaction R03197 (hemE), as in step 7 of module M00121.
Step 7: Coproporphyrinogen III => Coproporphyrin III. Coproporphyrinogen III + 3 Oxygen <=> Coproporphyrin III + 3 Hydrogen peroxide (R04178, EC 1.3.3.15). Catalysed by protoporphyrinogen/coproporphyrinogen III oxidase: hemG.
Step 8: Coproporphyrin III => Fe-coproporphyrin III. Fe-coproporphyrin III + 2 H+ <=> Coproporphyrin III + Fe2+ (R11329, EC 4.99.1.9). Catalysed by protoporphyrin/coproporphyrin ferrochelatase: JSQ78_09320.
Step 9: Fe-coproporphyrin III => Heme. Reaction R11522. No gene is listed for this step.

## Further reactions
Uroporphyrinogen I => Coproporphyrinogen I. Uroporphyrinogen I <=> Coproporphyrinogen I + 4 CO2 (R04972, EC 4.1.1.37). Catalysed by uroporphyrinogen decarboxylase: hemE.
Heme => Heme O. Heme + H2O + trans,trans-Farnesyl diphosphate <=> Heme O + Diphosphate (R07411, EC 2.5.1.141). Catalysed by heme o synthase: JSQ78_02510.
Heme O => Heme A. Heme O + H2O + 2 Acceptor <=> Heme A + 2 Reduced acceptor (R07412, EC 1.17.99.9). Catalysed by heme a synthase: JSQ78_02520.
